One subsystem of BO (cumbof/muODE), a genome-scale metabolic model of an organism or community that the file does not name: 20 reactions and 4 genes.

1. Adenosine aminohydrolase, EC 3.5.4.4
   H+ + H2O + Adenosine → NH3 + Inosine  (cytosol)
   Genes: CP012938_1_4565

2. inosine:phosphate alpha-D-ribosyltransferase, EC 2.4.2.1
   Phosphate + Inosine ⇌ Ribose 1-phosphate + HYXN  (cytosol)
   Genes: CP012938_1_2407 or CP012938_1_4565

3. IMP:diphosphate phospho-D-ribosyltransferase, EC 2.4.2.8
   PRPP + HYXN → H+ + PPi + IMP  (cytosol)

4. Deoxyinosine:orthophosphate ribosyltransferase, EC 2.4.2.1
   Phosphate + Deoxyinosine ⇌ HYXN + deoxyribose-1-phosphate  (cytosol)
   Genes: CP012938_1_2407 or CP012938_1_4565

5. Deoxyguanosine:orthophosphate ribosyltransferase, EC 2.4.2.1
   Phosphate + Deoxyguanosine ⇌ Guanine + deoxyribose-1-phosphate  (cytosol)
   Genes: CP012938_1_2407 or CP012938_1_4565

6. GMP:diphosphate 5-phospho-alpha-D-ribosyltransferase, EC 2.4.2.22
   PRPP + Guanine → H+ + PPi + GMP  (cytosol)
   Genes: CP012938_1_3297

7. guanosine:phosphate alpha-D-ribosyltransferase, EC 2.4.2.1
   Phosphate + Guanosine ⇌ Ribose 1-phosphate + Guanine  (cytosol)
   Genes: CP012938_1_2407 or CP012938_1_4565

8. Adenosine:phosphate alpha-D-ribosyltransferase, EC 2.4.2.1
   Phosphate + Adenosine ⇌ Adenine + Ribose 1-phosphate  (cytosol)
   Genes: CP012938_1_2407 or CP012938_1_4565

9. AMP:diphosphate phospho-D-ribosyltransferase, EC 2.4.2.7
   PRPP + Adenine → H+ + AMP + PPi  (cytosol)
   Genes: CP012938_1_3297

10. Deoxyadenosine:orthophosphate ribosyltransferase, EC 2.4.2.1
   Phosphate + Deoxyadenosine ⇌ Adenine + deoxyribose-1-phosphate  (cytosol)
   Genes: CP012938_1_2407 or CP012938_1_4565

11. deoxyuridine:orthophosphate 2-deoxy-D-ribosyltransferase, EC 2.4.2.1
   Phosphate + Deoxyuridine ⇌ Uracil + deoxyribose-1-phosphate  (cytosol)
   Genes: CP012938_1_2407 or CP012938_1_4565

12. purine-nucleoside:phosphate ribosyltransferase, EC 2.4.2.1
   Phosphate + Nebularine ⇌ Ribose 1-phosphate + Purine  (cytosol)
   Genes: CP012938_1_2407 or CP012938_1_4565

13. N-Ribosylnicotinamide:orthophosphate ribosyltransferase, EC 2.4.2.1
   Phosphate + N-Ribosylnicotinamide → H+ + Ribose 1-phosphate + Nicotinamide  (cytosol)
   Genes: CP012938_1_2407 or CP012938_1_4565

14. Nicotinate D-ribonucleoside:orthophosphate ribosyltransferase, EC 2.4.2.1
   Phosphate + Nicotinate D-ribonucleoside → H+ + Ribose 1-phosphate + Niacin  (cytosol)
   Genes: CP012938_1_2407 or CP012938_1_4565

15. Xanthosine:orthophosphate ribosyltransferase, EC 2.4.2.1
   Phosphate + Xanthosine → Ribose 1-phosphate + XAN  (cytosol)
   Genes: CP012938_1_2407 or CP012938_1_4565

16. XMP:pyrophosphate phosphoribosyltransferase, EC 2.4.2.22
   PRPP + XAN → H+ + PPi + XMP  (cytosol)
   Genes: CP012938_1_275

17. Deoxyadenosine aminohydrolase, EC 3.5.4.4
   H+ + H2O + Deoxyadenosine → NH3 + Deoxyinosine  (cytosol)
   Genes: CP012938_1_4565

18. 6-thioinosine 5'-monophosphate:diphosphate phospho-D-ribosyltransferase, EC 2.4.2.8
   PRPP + Mercaptopurine ⇌ PPi + 6-Thioinosine 5'-monophosphate  (cytosol)

19. 6-methylthiopurine 5'-monophosphate ribonucleotide:diphosphate phospho-D-ribosyltransferase, EC 2.4.2.8
   PRPP + 6-Methylmercaptopurine → PPi + 6-Methylthioinosine-5'-monophosphate  (cytosol)

20. 6-thioguanosine monophosphate:diphosphate phospho-D-ribosyltransferase, EC 2.4.2.8
   PRPP + Thioguanine ⇌ PPi + 6-Thioguanosine monophosphate  (cytosol)

Subsystem: adenine and adenosine salvage III